# Cardiolipin Biosynthesis CL(10:0/10:0/25:1(11Z)/27:1(9Z)) (SMP0002937, PW003735)

Organism: Saccharomyces cerevisiae
Category: Metabolite Pathway / Metabolic

## Description
The biosynthesis of cardiolipin (CL) begins in the endoplasmic reticulum. Glycerone phosphate interacts with an NADPH resulting in the release of NADP and glycerol 3-phosphate. Glycerol 3-phosphate reacts with glycerol-3-phosphate O-acyltransferase resulting in the release of 1-acyl-sn-glycerol 3-phosphate (lysophosphatidic acid or LysoPA). The resulting compound reacts with an acyl-CoA via lysophosphatidate acyltransferase, resulting in the release of a phosphatidic acid (PA or 1,2-diacyl-sn-glycerol 3-phosphate). Phosphatidic acid is transported to the mitochondrial outer membrane. Once in, it gets transported into the mitochondrial inner membrane. The phosphatidic acid reacts with cytidine triphosphate through a phosphatidate cytidyltransferase resulting in the release of a CDP-diacylglycerol (CDP-DG). The resulting compound reacts with a glycerol 3-phosphate through a CDP-diacylglycerol-glycerol-3-phosphate 3-phosphatidyltransferase resulting in the release of cytidine monophosphate and phosphatidylglycerophosphate (PGP). PGP reacts with phosphatidylglycerophosphatase GEP4 resulting in the release of phosphatidylglycerol (PG). PG reacts with a CDP-DG through a cardiolipin synthase resulting in the release of CL and cytidine monophosphate. Cardiolipin remodelling begins with the removal of an acyl chain to form 1-monolysocardiolipin (1-MLCL) via the lipase Cld1p. This is followed by the enzyme Taz1p transferring an acyl chain from a phospholipid (e.g. phosphatidylcholine) to reform cardiolipin.

## Reactions
1. Hydrogen Ion + Glycerone phosphate + NADPH => NADP + Glycerol 3-phosphate
2. (2E)-Hexadecenoyl-CoA + Glycerol 3-phosphate => Coenzyme A + 1-palmitoylglycerol 3-phosphate; catalyst: Glycerol-3-phosphate O-acyltransferase (GPT2, SCT1)
3. Palmityl-CoA + 1-palmitoylglycerol 3-phosphate => Coenzyme A + PA(10:0/10:0); catalyst: oleoyl-CoA: lysophosphatidate acyltransferase (LOA1, ALE1, TGL4, SLC1, TGL5)
4. Transport: PA(10:0/10:0) [Mitochondrial Outer Membrane] => PA(10:0/10:0) [Inner Membrane]; transporter: Ups1/Mdm35p heterodimer (UPS1, MDM35)
5. Transport: PA(10:0/10:0) [Endoplasmic Reticulum] => PA(10:0/10:0) [Mitochondrial Outer Membrane]; transporter: ERMES COMPLEX (MMM1, MDM12, MDM10, MDM34)
6. Cytidine triphosphate + Hydrogen Ion + PA(10:0/10:0) => CDP-DG(10:0/10:0) + Pyrophosphate; catalyst: Phosphatidate cytidylyltransferase (CDS1, TAM41); EC 2.7.7.41
7. CDP-DG(10:0/10:0) + Glycerol 3-phosphate => Cytidine monophosphate + PGP(10:0/10:0) + Hydrogen Ion; catalyst: CDP-diacylglycerol--glycerol-3-phosphate 3-phosphatidyltransferase (PGS1); EC 2.7.8.5
8. PGP(10:0/10:0) + Water => PG(10:0/10:0) + Phosphate; catalyst: Phosphatidylglycerophosphatase GEP4, mitochondrial (GEP4); EC 3.1.3.27
9. PG(10:0/10:0) + CDP-DG(25:1(11Z)/27:1(9Z)) => Cytidine monophosphate + CL(10:0/10:0/25:1(11Z)/27:1(9Z)) + Hydrogen Ion; catalyst: Cardiolipin synthase (CMP-forming) (CRD1); EC 2.7.8.41
10. CL(10:0/10:0/25:1(11Z)/27:1(9Z)) => CL(10:0/10:0/25:1(11Z)/27:1(9Z)) (the change is not specified)
11. CL(10:0/10:0/25:1(11Z)/27:1(9Z)) => 1-MLCL(0:0/16:0/16:0/16:0); catalyst: lipase Cldp1 (CENPK1137D_3078)
12. 1-MLCL(0:0/16:0/16:0/16:0) => 2-MLCL(16:0/16:0/16:0/0:0)
13. 2-MLCL(16:0/16:0/16:0/0:0) => 2-MLCL(16:0/16:0/16:0/0:0) (the change is not specified)
14. 2-MLCL(16:0/16:0/16:0/0:0) => CL(10:0/10:0/25:1(11Z)/27:1(9Z)); catalyst: transacylase Taz1p (CENPK1137D_1833)

## Proteins
Glycerol-3-phosphate O-acyltransferase 2 (GPT2, P36148); Glycerol-3-phosphate O-acyltransferase 1 (SCT1, P32784); acyl-CoA:lyso-phospholipid acyltransferase (ALE1, Q08548); Probable 1-acyl-sn-glycerol-3-phosphate acyltransferase (SLC1, P33333); Lipase 4 (TGL4, P36165); Lysophosphatidic acid:oleoyl-CoA acyltransferase 1 (LOA1, Q06508); Lipase 5 (TGL5, Q12043); CDP-diacylglycerol--glycerol-3-phosphate 3-phosphatidyltransferase (PGS1, P25578); Phosphatidate cytidylyltransferase, mitochondrial (TAM41, P53230); Phosphatidylglycerophosphatase GEP4, mitochondrial (GEP4, P38812); Protein UPS1, mitochondrial (UPS1, Q05776); Mitochondrial distribution and morphology protein 34 (MDM34, P53083); Phosphatidate cytidylyltransferase (CDS1, P38221); Mitochondrial distribution and morphology protein 35 (MDM35, O60200); Maintenance of mitochondrial morphology protein 1 (MMM1, P41800); Mitochondrial distribution and morphology protein 10 (MDM10, P18409); Mitochondrial distribution and morphology protein 12 (MDM12, Q92328); Cardiolipin synthase (CMP-forming) (CRD1, Q07560); lipase Cldp1 (CENPK1137D_3078, N1P9W4); transacylase Taz1p (CENPK1137D_1833, N1NWI7)

## Metabolites
(2E)-Hexadecenoyl-CoA; 1-MLCL(0:0/16:0/16:0/16:0); 1-palmitoylglycerol 3-phosphate; 2-MLCL(16:0/16:0/16:0/0:0); CDP-DG(10:0/10:0); CDP-DG(25:1(11Z)/27:1(9Z)); CL(10:0/10:0/25:1(11Z)/27:1(9Z)); Coenzyme A; Cytidine monophosphate; Cytidine triphosphate; Glycerol 3-phosphate; Glycerone phosphate; Hydrogen Ion; NADP; NADPH; PA(10:0/10:0); PG(10:0/10:0); PGP(10:0/10:0); Palmityl-CoA; Phosphate; Pyrophosphate; Water

## References
PMID 8196651, PMID 7961476, PMID 15210723, PMID 7476212, PMID 8789261, PMID 9169874, PMID 11544256, PMID 8196765, PMID 24374639, PMID 7608137, PMID 1332308, PMID 8972579, PMID 8203164